Fructose and mannose metabolism rn00520 Amino sugar and nucleotide sugar metabolism rn00541 O-Antigen nucleotide sugar biosynthesis rn01100 Metabolic pathways rn01110 Biosynthesis of secondary metabolites rn01240 Biosynthesis of cofactors rn01250 Biosynthesis of nucleotide sugars MODULE M00114 Ascorbate biosynthesis, plants, fructose-6P => ascorbate in an organism or community that the file does not name
Subsystem of combined_model_with_databases_subs (diCenzo-Lab/011_2023_Soybean_FBA), a genome-scale metabolic model of an organism or community that the file does not name. It holds 6 reactions and 36 genes.

1. Shoot R MANNPISOM-RXN c
   Shoot_MNXM90447 <-> Shoot_MNXM89621  (cytosol)
   Genes: Shoot_GN7V-44271 or Shoot_GN7V-50314 or Shoot_GN7V-50721 or Shoot_GN7V-62188
   KEGG R01819

2. Shoot R PHOSMANMUT-RXN c
   Shoot_MNXM90447 -> Shoot_MNXM721  (cytosol)
   Genes: Shoot_GN7V-42682 or Shoot_GN7V-54652 or Shoot_GN7V-42395 or Shoot_GN7V-60768 or Shoot_GN7V-63967
   Rhea 11140; KEGG R01818

3. Shoot R 2.7.7.13-RXN c
   Shoot_MNXM1 + Shoot_MNXM51 + Shoot_MNXM721 -> Shoot_MNXM11 + Shoot_MNXM82  (cytosol)
   Genes: Shoot_GN7V-42597 or Shoot_GN7V-46438 or Shoot_GN7V-47333 or Shoot_GN7V-51872 or Shoot_GN7V-54288 or Shoot_GN7V-60421 or Shoot_GN7V-60462 or Shoot_GN7V-63757 or Shoot_GN7V-64368
   Rhea 15229; KEGG R00885

4. Root R MANNPISOM-RXN c
   Root_MNXM90447 <-> Root_MNXM89621  (cytosol)
   Genes: Root_GN7V-44271 or Root_GN7V-50314 or Root_GN7V-50721 or Root_GN7V-62188
   KEGG R01819

5. Root R PHOSMANMUT-RXN c
   Root_MNXM90447 -> Root_MNXM721  (cytosol)
   Genes: Root_GN7V-42682 or Root_GN7V-54652 or Root_GN7V-42395 or Root_GN7V-60768 or Root_GN7V-63967
   Rhea 11140; KEGG R01818

6. Root R 2.7.7.13-RXN c
   Root_MNXM1 + Root_MNXM51 + Root_MNXM721 -> Root_MNXM11 + Root_MNXM82  (cytosol)
   Genes: Root_GN7V-42597 or Root_GN7V-46438 or Root_GN7V-47333 or Root_GN7V-51872 or Root_GN7V-54288 or Root_GN7V-60421 or Root_GN7V-60462 or Root_GN7V-63757 or Root_GN7V-64368
   Rhea 15229; KEGG R00885

Genes: Shoot_GN7V-42597, Shoot_GN7V-46438, Shoot_GN7V-47333, Shoot_GN7V-51872, Shoot_GN7V-54288, Shoot_GN7V-60421, Shoot_GN7V-60462, Shoot_GN7V-63757, Shoot_GN7V-64368, Shoot_GN7V-44271, Shoot_GN7V-50314, Shoot_GN7V-50721, Shoot_GN7V-62188, Shoot_GN7V-42682, Shoot_GN7V-54652, Shoot_GN7V-42395, Shoot_GN7V-60768, Shoot_GN7V-63967, Root_GN7V-42597, Root_GN7V-46438, Root_GN7V-47333, Root_GN7V-51872, Root_GN7V-54288, Root_GN7V-60421, Root_GN7V-60462, Root_GN7V-63757, Root_GN7V-64368, Root_GN7V-44271, Root_GN7V-50314, Root_GN7V-50721, Root_GN7V-62188, Root_GN7V-42682, Root_GN7V-54652, Root_GN7V-42395, Root_GN7V-60768, Root_GN7V-63967